De Novo Triacylglycerol Biosynthesis TG(22:0/18:0/18:2(9Z,12Z)) (PW135624)

Organism: Mus musculus
Category: Metabolic
Propagated by homology from PW020429

Description:
A triglyceride (TG, triacylglycerol, TAG, or triacylglyceride) is an ester derived from glycerol and three fatty acids. Triglycerides are the main constituents of body fat in humans and other animals, as well as vegetable fat. They are also present in the blood to enable the bidirectional transference of adipose fat and blood glucose from the liver, and are a major component of human skin oils. (Wikipedia) De novo biosynthesis of triglycerides is also known as the phosphatidic acid pathway, and it is mainly associated with the liver and adipose tissue. All membrane-localized enzymes are coloured dark green in the image. First, dihydroxyacetone phosphate (or glycerone phosphate) from glycolysis is used by the cytosolic enzyme glycerol-3-phosphate dehydrogenase [NAD(+)] to synthesize sn-glycerol 3-phosphate. Second, the mitochondrial outer membrane enzyme glycerol-3-phosphate acyltransferase esterifies an acyl-group to the sn-1 position of sn-glycerol 3-phosphate to form 1-acyl-sn-glycerol 3-phosphate (lysophosphatidic acid or LPA). The next three steps are localized to the endoplasmic reticulum membrane. The enzyme 1-acyl-sn-glycerol-3-phosphate acyltransferase converts LPA into phosphatidic acid (1,2-diacyl-sn-glycerol 3-phosphate) by esterifying an acyl-group to the sn-2 position of the glycerol backbone. Next, magnesium-dependent phosphatidate phosphatase catalyzes the conversion of phosphatidic acid into diacylglycerol. Last, the enzyme diacylglycerol O-acyltransferase synthesizes triacylglycerol from diacylglycerol and a fatty acyl-CoA.

Reactions among these elements:
1. Dihydroxyacetone phosphate + NADH => Glycerol 3-phosphate + NAD; catalyst: Glycerol-3-phosphate dehydrogenase [NAD(+)], cytoplasmic (Gpd1)
2. Docosanoyl-CoA + Glycerol 3-phosphate => Coenzyme A + LysoPA(22:0/0:0); catalyst: Glycerol-3-phosphate acyltransferase (Gpam)
3. LysoPA(22:0/0:0) + Stearoyl-CoA => Coenzyme A + PA(22:0/18:0); catalyst: 1-Acyl-sn-glycerol-3-phosphate acyltransferase (Agpat2)
4. PA(22:0/18:0) + Water => DG(22:0/18:0/0:0) + Phosphate; catalyst: Phosphatidate phosphatase (Lpin1)
5. DG(22:0/18:0/0:0) + Linoleoyl-CoA => TG(22:0/18:0/18:2(9Z,12Z)) + Coenzyme A; catalyst: Diacylglycerol O-acyltransferase

Proteins:
Glycerol-3-phosphate dehydrogenase [NAD(+)], cytoplasmic (Gpd1, P13707)

Metabolites:
Coenzyme A; DG(22:0/18:0/0:0); Dihydroxyacetone phosphate; Docosanoyl-CoA; Glycerol 3-phosphate; Hydrogen Ion; Linoleoyl-CoA; LysoPA(22:0/0:0); NAD; NADH; PA(22:0/18:0); Phosphate; Stearoyl-CoA; TG(22:0/18:0/18:2(9Z,12Z)); Water